Model Exported from COBRA Toolbox (duartetorreserick/Genome-scale_metabolic_reconstruction): palmitate biosynthesis I (animals and fungi)
Organism: an organism or community that the file does not name
7 reactions and 1 gene.
The model file names no subsystems; reactions are grouped by the subsystem or pathway that their identifiers have in BiGG, VMH, KEGG or MetaCyc, so a group may be only a fragment of its pathway.

- a myristoyl-[acp] + NADP+ <-> H+ + NADPH + a (2E)-tetradec-2-enoyl-[acp] in the cytosol. enoyl-[acyl-carrier-protein] reductase (NADPH) (n-C14:0) (EC 1.3.1.10, 1.3.1.39, 2.3.1.85, 2.3.1.86), encoded by G_PHVUL.L001386.
- H+ + NADPH + a (2E)-but-2-enoyl-[acp] -> NADP+ + a butanoyl-[acp] in the cytosol. Crotonyl-[acyl-carrier protein] reductase (NADP) (EC 1.3.1.10, 1.3.1.39, 2.3.1.85, 2.3.1.86), encoded by G_PHVUL.L001386.
- NADP+ + a palmitoyl-[acp] <-> H+ + NADPH + a (2E)-hexadec-2-enoyl-[acp] in the cytosol. enoyl-[acyl-carrier-protein] reductase (NADPH) (n-C16:0) (EC 1.3.1.10, 1.3.1.39, 2.3.1.85, 2.3.1.86), encoded by G_PHVUL.L001386.
- NADP+ + a decanoyl-[acp] <-> H+ + NADPH + a (2E)-dec-2-enoyl-[acp] in the cytosol. trans-delta2-decenoyl-[acp]reductase (EC 1.3.1.10, 1.3.1.39, 2.3.1.85, 2.3.1.86), encoded by G_PHVUL.L001386.
- NADP+ + a hexanoyl-[acp] <-> H+ + NADPH + a (2E)-hex-2-enoyl-[acp] in the cytosol. Hexanoyl-[acyl-carrier protein]:oxoacyl- and enoyl-reducing and (EC 1.3.1.10, 1.3.1.39, 2.3.1.85, 2.3.1.86), encoded by G_PHVUL.L001386.
- NADP+ + an octanoyl-[acp] <-> H+ + NADPH + a (2E)-oct-2-enoyl-[acp] in the cytosol. Octanoyl-[acyl-carrier protein]:malonyl-CoA (EC 1.3.1.10, 1.3.1.39, 2.3.1.85, 2.3.1.86), encoded by G_PHVUL.L001386.
- NADP+ + a dodecanoyl-[acp] <-> H+ + NADPH + a (2E)-dodec-2-enoyl-[acp] in the cytosol. Dodecanoyl-[acyl-carrier protein]: malonyl-CoA (EC 1.3.1.10, 1.3.1.39, 2.3.1.85, 2.3.1.86), encoded by G_PHVUL.L001386.